Pathway: Pyruvate metabolism - Citrobacter sp. Y3
KEGG pathway ciy00620
Organism: Citrobacter sp. Y3 (Prokaryotes > Bacteria > Enterobacteria > Citrobacter)
Genes are placed on KEGG's reference pathway by orthology. The organism may not use every step.
Only part of this genome's gene assignments is listed here.
Class: Metabolism > Carbohydrate metabolism

[Pyruvate oxidation, pyruvate => acetyl-CoA (module M00307, complete in this genome)]
(1) Pyruvate + Thiamin diphosphate => 2-(alpha-Hydroxyethyl)thiamine diphosphate. Pyruvate + Thiamin diphosphate <=> 2-(alpha-Hydroxyethyl)thiamine diphosphate + CO2 (R00014, EC 1.2.4.1). Catalysed by pyruvate dehydrogenase E1 component: aceE (HAP28_05550).
(2) 2-(alpha-Hydroxyethyl)thiamine diphosphate + Enzyme N6-(lipoyl)lysine <=> [Dihydrolipoyllysine-residue acetyltransferase] S-acetyldihydrolipoyllysine + Thiamin diphosphate (R03270, EC 1.2.4.1). Catalysed by pyruvate dehydrogenase E1 component: aceE.
(3) [Dihydrolipoyllysine-residue acetyltransferase] S-acetyldihydrolipoyllysine <=> Acetyl-CoA + Enzyme N6-(dihydrolipoyl)lysine. Acetyl-CoA + Enzyme N6-(dihydrolipoyl)lysine <=> CoA + [Dihydrolipoyllysine-residue acetyltransferase] S-acetyldihydrolipoyllysine (R02569, EC 2.3.1.12). Catalysed by pyruvate dehydrogenase E2 component (dihydrolipoyllysine-residue acetyltransferase): aceF (HAP28_05555).
  Alternative to steps 1-3: Pyruvate => Acetyl-CoA. Pyruvate + CoA + NAD+ <=> Acetyl-CoA + CO2 + NADH + H+ (R00209, EC 1.2.1.104). Catalysed by pyruvate dehydrogenase E1 component: aceE; dihydrolipoyl dehydrogenase: lpdA (HAP28_05560); pyruvate dehydrogenase E2 component (dihydrolipoyllysine-residue acetyltransferase): aceF. Alternatively: 2 Reduced ferredoxin + Acetyl-CoA + CO2 + 2 H+ <=> 2 Oxidized ferredoxin + Pyruvate + CoA (R01196, EC 1.2.7.1). Catalysed by pyruvate-ferredoxin/flavodoxin oxidoreductase: nifJ (HAP28_12570). Alternatively: Pyruvate + CoA + Oxidized flavodoxin <=> Acetyl-CoA + CO2 + Reduced flavodoxin (R10866, EC 1.2.8.1). Catalysed by pyruvate-ferredoxin/flavodoxin oxidoreductase: nifJ.
(4) Enzyme N6-(dihydrolipoyl)lysine <=> Enzyme N6-(lipoyl)lysine. Enzyme N6-(dihydrolipoyl)lysine + NAD+ <=> Enzyme N6-(lipoyl)lysine + NADH + H+ (R07618, EC 1.8.1.4). Catalysed by dihydrolipoyl dehydrogenase: lpdA.

[Phosphate acetyltransferase-acetate kinase pathway, acetyl-CoA => acetate (module M00579, complete in this genome)]
(1) Acetyl-CoA <=> Acetyl phosphate. Acetyl-CoA + Orthophosphate <=> CoA + Acetyl phosphate (R00230, EC 2.3.1.8). Catalysed by phosphotransacetylase: pta (HAP28_18445); phosphate acetyltransferase: pta (HAP28_17315).
(2) Acetyl phosphate <=> Acetate. ATP + Acetate <=> ADP + Acetyl phosphate (R00315, EC 2.7.2.1). Catalysed by acetate kinase: ackA (HAP28_17310).

[CAM (Crassulacean acid metabolism), dark (module M00168, complete in this genome)]
(1) Phosphoenolpyruvate + CO2 => Oxaloacetate. Orthophosphate + Oxaloacetate <=> H2O + Phosphoenolpyruvate + CO2 (R00345, EC 4.1.1.31). Catalysed by phosphoenolpyruvate carboxylase: ppc (HAP28_23765).
(2) Oxaloacetate <=> (S)-Malate. (S)-Malate + NAD+ <=> Oxaloacetate + NADH + H+ (R00342, EC 1.1.1.37). Catalysed by malate dehydrogenase: mdh (HAP28_02645).

[Further reactions]
  (S)-Malate <=> Pyruvate + CO2. (S)-Malate + NADP+ <=> Pyruvate + CO2 + NADPH + H+ (R00216, EC 1.1.1.40). Catalysed by malate dehydrogenase (oxaloacetate-decarboxylating)(NADP+): maeB (HAP28_18470).
  Pyruvate <=> Phosphoenolpyruvate. ATP + Pyruvate + H2O <=> AMP + Phosphoenolpyruvate + Orthophosphate (R00199, EC 2.7.9.2). Catalysed by pyruvate, water dikinase: ppsA (HAP28_11045).
  Phosphoenolpyruvate => Pyruvate. ATP + Pyruvate <=> ADP + Phosphoenolpyruvate (R00200, EC 2.7.1.40). Catalysed by pyruvate kinase: pykF (HAP28_11190), pyk (HAP28_15160).
  Acetyl phosphate => Acetate. Acetyl phosphate + H2O <=> Acetate + Orthophosphate (R00317, EC 3.6.1.7). Catalysed by acylphosphatase: yccX (HAP28_09470).
  Acetyl-CoA + Formate <=> Pyruvate. Acetyl-CoA + Formate <=> CoA + Pyruvate (R00212, EC 2.3.1.54). Catalysed by formate C-acetyltransferase: tdcE (HAP28_03240), pflB (HAP28_09180).
  Acetate <=> Acetyl adenylate. ATP + Acetate <=> Diphosphate + Acetyl adenylate (R00316, EC 6.2.1.1). Catalysed by acetyl-CoA synthetase: acs (HAP28_23010).
  Acetyl adenylate <=> Acetyl-CoA. Acetyl adenylate + CoA <=> AMP + Acetyl-CoA (R00236, EC 6.2.1.1). Catalysed by acetyl-CoA synthetase: acs.
  Acetyl-CoA => (S)-Malate. (S)-Malate + CoA <=> Acetyl-CoA + H2O + Glyoxylate (R00472, EC 2.3.3.9). Catalysed by malate synthase: aceB (HAP28_23420).
  (S)-Malate <=> Pyruvate. (S)-Malate + NAD+ <=> Pyruvate + CO2 + NADH + H+ (R00214, EC 1.1.1.38). Catalysed by malate dehydrogenase (oxaloacetate-decarboxylating): maeA (HAP28_12015).
  Pyruvate => Acetate. Pyruvate + Ubiquinone + H2O <=> Acetate + Ubiquinol + CO2 (R03145, EC 1.2.5.1). Catalysed by pyruvate dehydrogenase (quinone): poxB (HAP28_09005).
  Acetyl-CoA => Malonyl-CoA. ATP + Acetyl-CoA + HCO3- <=> ADP + Orthophosphate + Malonyl-CoA (R00742, EC 6.4.1.2). Catalysed by acetyl-CoA carboxylase, biotin carboxylase subunit: accC (HAP28_02540); acetyl-CoA carboxylase carboxyl transferase subunit beta: accD (HAP28_17415); acetyl-CoA carboxylase biotin carboxyl carrier protein: accB (HAP28_02545).
  Acetyl-CoA => alpha-Isopropylmalate. alpha-Isopropylmalate + CoA <=> Acetyl-CoA + 3-Methyl-2-oxobutanoic acid + H2O (R01213, EC 2.3.3.13). Catalysed by 2-isopropylmalate synthase: leuA (HAP28_05355).
  Pyruvate <=> (R)-Lactate. (R)-Lactate + Quinone <=> Pyruvate + Hydroquinone (R11591, EC 1.1.5.12). Catalysed by D-lactate dehydrogenase (quinone): dld (HAP28_16510).
  (R)-Lactate <=> Pyruvate. (R)-Lactate + NAD+ <=> Pyruvate + NADH + H+ (R00704, EC 1.1.1.28). Catalysed by D-lactate dehydrogenase (quinone): dld.
  Oxaloacetate <=> Phosphoenolpyruvate. ATP + Oxaloacetate <=> ADP + Phosphoenolpyruvate + CO2 (R00341, EC 4.1.1.49). Catalysed by phosphoenolpyruvate carboxykinase (ATP): pckA (HAP28_01930).
  Phosphoenolpyruvate => Pyruvate. Nucleoside triphosphate + Pyruvate <=> NDP + Phosphoenolpyruvate (R02320, EC 2.7.1.40). Catalysed by pyruvate kinase: pykF, pyk.
  (S)-Malate <=> Fumarate. (S)-Malate <=> Fumarate + H2O (R01082, EC 4.2.1.2). Catalysed by fumarate hydratase D: fumD (HAP28_11235); fumarate hydratase, class I: fumB (HAP28_11565); fumarate hydratase, class II: fumC (HAP28_11570); fumarate hydratase E: HAP28_04830.
  Fumarate => Succinate. Quinone + Succinate <=> Hydroquinone + Fumarate (R02164, EC 1.3.5.1). Catalysed by succinate dehydrogenase flavoprotein subunit: frdA (HAP28_22470); succinate dehydrogenase iron-sulfur subunit: frdB (HAP28_22475); succinate dehydrogenase subunit C: frdC (HAP28_22480); succinate dehydrogenase subunit D: frdD (HAP28_22485).
  (S)-Malate <=> Oxaloacetate. (S)-Malate + FAD <=> Oxaloacetate + FADH2 (R01257, EC 1.1.5.4). Catalysed by malate dehydrogenase (quinone): mqo (HAP28_16910).
  (S)-Lactate => Pyruvate. (S)-Lactate + 2 Ferricytochrome c <=> Pyruvate + 2 Ferrocytochrome c + 2 H+ (R00196, EC 1.1.2.3). Catalysed by L-lactate dehydrogenase (cytochrome): lldD (HAP28_00820).
  Ethanol <=> Acetaldehyde. Ethanol + NADP+ <=> Acetaldehyde + NADPH + H+ (R00746, EC 1.1.1.2). Catalysed by alcohol/geraniol dehydrogenase (NADP+): HAP28_21875.
  Acetaldehyde <=> Acetyl-CoA. Acetaldehyde + CoA + NAD+ <=> Acetyl-CoA + NADH + H+ (R00228, EC 1.2.1.10). Catalysed by acetaldehyde dehydrogenase / alcohol dehydrogenase: adhE (HAP28_13150).
  Acetaldehyde <=> Acetate. Acetaldehyde + NADP+ + H2O <=> Acetate + NADPH + H+ (R00711, EC 1.2.1.-). Catalysed by aldehyde dehydrogenase: aldB (HAP28_00890).
  Ethanol <=> Acetaldehyde. Ethanol + NAD+ <=> Acetaldehyde + NADH + H+ (R00754, EC 1.1.1.1). Catalysed by alcohol dehydrogenase: eutG (HAP28_18420); acetaldehyde dehydrogenase / alcohol dehydrogenase: adhE.
  (R)-S-Lactoylglutathione => (R)-Lactate. (R)-S-Lactoylglutathione + H2O <=> Glutathione + (R)-Lactate (R01736, EC 3.1.2.6). Catalysed by hydroxyacylglutathione hydrolase: HAP28_09300.
  (R)-Lactaldehyde <=> Methylglyoxal. (R)-Lactaldehyde + NAD+ <=> Methylglyoxal + NADH + H+ (R02527, EC 1.1.1.79). Catalysed by glyoxylate/hydroxypyruvate reductase: ghrA (HAP28_10030).
  Methylglyoxal => Pyruvate. Methylglyoxal + NAD+ + H2O <=> Pyruvate + NADH + H+ (R00203, EC 1.2.1.22). Catalysed by lactaldehyde dehydrogenase / glycolaldehyde dehydrogenase: aldA (HAP28_12500).
  (S)-Lactaldehyde => (S)-Lactate. (S)-Lactaldehyde + NAD+ + H2O <=> (S)-Lactate + NADH + H+ (R01446, EC 1.2.1.22). Catalysed by lactaldehyde dehydrogenase / glycolaldehyde dehydrogenase: aldA.

[Other genes on the map]
  ghrB (HAP28_01025): glyoxylate/hydroxypyruvate/2-ketogluconate reductase [K00090; EC 1.1.1.79, 1.1.1.81, 1.1.1.215]

[Modules complete in this genome]
  Phosphate acetyltransferase-acetate kinase pathway, acetyl-CoA => acetate (M00579)
  CAM (Crassulacean acid metabolism), dark (M00168)
  Pyruvate oxidation, pyruvate => acetyl-CoA (M00307)
